One subsystem of SRR9220161.asm1 (Gibbons-Lab/2021_microbiome_course_data), a genome-scale metabolic model of an organism or community that the file does not name: 13 reactions and 17 genes.
The model file names no subsystems; reactions are grouped by the subsystem or pathway that their identifiers have in BiGG, VMH, KEGG or MetaCyc, so a group may be only a fragment of its pathway.

- L-Arginine [extracellular space] + ATP [cytosol] + H2O [cytosol] => ADP [cytosol] + L-Arginine [cytosol] + H+ [cytosol] + Phosphate [cytosol]. L-arginine transport via ABC system (EC 3.6.3.21), encoded by k141_192_73 or k141_196_177 or k141_207_14 or k141_207_15 or (k141_192_72 and k141_192_73) or (k141_192_71 and k141_192_73 and k141_207_14).
- L-Asparagine [extracellular space] + ATP [cytosol] + H2O [cytosol] => ADP [cytosol] + L-Asparagine [cytosol] + H+ [cytosol] + Phosphate [cytosol]. L-asparagine transport via ABC system, encoded by k141_192_73 or k141_196_177 or k141_207_14 or k141_207_15.
- ATP [cytosol] + Glycine [extracellular space] + H2O [cytosol] => ADP [cytosol] + Glycine [cytosol] + H+ [cytosol] + Phosphate [cytosol]. Glycine transport via ABC system, encoded by k141_192_73 or k141_196_177 or k141_207_14 or k141_207_15.
- ATP [cytosol] + H2O [cytosol] + L-Lysine [extracellular space] => ADP [cytosol] + H+ [cytosol] + L-Lysine [cytosol] + Phosphate [cytosol]. L-lysine transport via ABC system (EC 3.6.3.21), encoded by k141_192_73 or k141_196_177 or k141_207_14 or k141_207_15.
- ATP [cytosol] + H2O [cytosol] + Sodium [extracellular space] => ADP [cytosol] + H+ [cytosol] + Sodium [cytosol] + Phosphate [cytosol]. NAabc, encoded by k141_192_87.
- ATP [cytosol] + H2O [cytosol] + Nitrate [extracellular space] => ADP [cytosol] + H+ [cytosol] + Nitrate [cytosol] + Phosphate [cytosol]. NO3abc, encoded by k141_196_177 or k141_214_21.
- ATP [cytosol] + H2O [cytosol] + L-Phenylalanine [extracellular space] => ADP [cytosol] + H+ [cytosol] + L-Phenylalanine [cytosol] + Phosphate [cytosol]. PHEabc, encoded by k141_192_73 or k141_196_177 or k141_207_14 or k141_207_15.
- ATP [cytosol] + H2O [cytosol] + Phosphonate [extracellular space] => ADP [cytosol] + H+ [cytosol] + Phosphate [cytosol] + Phosphonate [cytosol]. PPATabc, encoded by k141_44_103 or k141_44_104.
- ATP [cytosol] + H2O [cytosol] + Raffinose [extracellular space] => ADP [cytosol] + H+ [cytosol] + Phosphate [cytosol] + Raffinose [cytosol]. Raffinose transport via ABC system (import), encoded by k141_220_10 and k141_220_8 and k141_220_9.
- ATP [cytosol] + H2O [cytosol] + L-Serine [extracellular space] => ADP [cytosol] + H+ [cytosol] + Phosphate [cytosol] + L-Serine [cytosol]. L-serine transport via ABC system, encoded by k141_192_73 or k141_196_177 or k141_207_14 or k141_207_15.
- ATP [cytosol] + H2O [cytosol] + L-Threonine [extracellular space] => ADP [cytosol] + H+ [cytosol] + Phosphate [cytosol] + L-Threonine [cytosol]. L-threonine transport via ABC system, encoded by k141_192_73 or k141_196_177 or k141_207_14 or k141_207_15 or (k141_194_113 and k141_194_114 and k141_194_115 and k141_194_116).
- ATP [cytosol] + H2O [cytosol] + L-Tryptophan [extracellular space] => ADP [cytosol] + H+ [cytosol] + Phosphate [cytosol] + L-Tryptophan [cytosol]. TRPabc, encoded by k141_192_73 or k141_196_177 or k141_207_14 or k141_207_15.
- ATP [cytosol] + H2O [cytosol] + L-Tyrosine [extracellular space] => ADP [cytosol] + H+ [cytosol] + Phosphate [cytosol] + L-Tyrosine [cytosol]. TYRabc, encoded by k141_192_73 or k141_196_177 or k141_207_14 or k141_207_15.

Genes: k141_192_73, k141_196_177, k141_207_14, k141_207_15, k141_192_72, k141_192_71, k141_192_87, k141_214_21, k141_44_103, k141_44_104, k141_220_10, k141_220_8, k141_220_9, k141_194_113, k141_194_114, k141_194_115, k141_194_116

Subsystem: ATP-driven transport